One subsystem of AGORA2 Aeromonas hydrophila ML09 119, a genome-scale metabolic model of Aeromonas hydrophila ML09 119, version 2.01: 3 reactions and 4 genes.

- (R)-5-Diphosphomevalonate + ATP -> ADP + CO2 + Isopentenyl diphosphate + phosphate in the cytosol. Diphosphomevalonate Decarboxylase, Cytosol, encoded by WP_016349505.1. MetaNetX MNXR68753.
- Farnesyl diphosphate <-> alpha-Farnesene + Diphosphate in the cytosol. (2E,6E)-farnesyl-diphosphate diphosphate-lyase(alpha-farnesene-forming), encoded by WP_016350634.1 or AHML_RS11185.
- ATP + (R)-mevalonate -> (R)-5-phosphonatomevalonate(3-) + ADP + H+ in the cytosol. Mevalonate Kinase (ATP) Cytosol, encoded by AHML_RS16010. MetaNetX MNXR3507.

Subsystem: Squalene and cholesterol synthesis